Pantothenate and CoA biosynthesis in an organism or community that the file does not name
Subsystem of S11_minglc_871_04-11-2021 (andreas-wagner-uzh/community-assembly-2022), a genome-scale metabolic model of an organism or community that the file does not name. It holds 5 reactions.
The model file names no subsystems; reactions are grouped by the subsystem or pathway that their identifiers have in BiGG, VMH, KEGG or MetaCyc, so a group may be only a fragment of its pathway.

1. (R)-4'-Phosphopantothenate:L-cysteine ligase
   ATP + L-Cysteine + 4-phosphopantothenate => PPi + AMP + (R)-4'-Phosphopantothenoyl-L-cysteine  (cytosol)

2. Pantothenate amidohydrolase
   H2O + pnto-R => ala-B + pant-R  (cytosol)

3. 2,3-Dihydroxy-3-methylbutanoate:NADP+ oxidoreductase (isomerizing)
   NADPH + H+ + ALCTT => NADP + 2,3-Dihydroxy-isovalerate  (cytosol)

4. 2,3-Dihydroxy-3-methylbutanoate hydro-lyase
   2,3-Dihydroxy-isovalerate => H2O + 3mob  (cytosol)

5. Dephospho-CoA nucleotidohydrolase
   H2O + dpcoa <=> AMP + pan4p  (cytosol)